Gut microbiome atlas model msp_1057c: Propanoate metabolism
Organism: Peptoniphilus lacrimalis (metagenomic species pangenome msp_1057c)
6 reactions.
The model file names no subsystems; reactions are grouped by the subsystem or pathway that their identifiers have in BiGG, VMH, KEGG or MetaCyc, so a group may be only a fragment of its pathway.

1. acetyl-CoA:phosphate acetyltransferase, EC 2.3.1.8
   Phosphate + H+ + Propionyl-CoA ⇌ CoA + Propionyl phosphate  (cytosol)

2. ATP:acetate phosphotransferase, EC 2.7.2.1, 2.7.2.15
   ADP + Propionyl phosphate → ATP + H+ + Propionate  (cytosol)

3. 2-Hydroxybutyrate:NAD+ oxidoreductase, EC 1.1.1.27
   NADH + H+ + 2-Oxobutyrate → NAD + 2-Hydroxybutyrate  (cytosol)

4. Acetoacetyl-CoA:acetate CoA-transferase, EC 2.8.3.8
   Acetate + Acetoacetyl-CoA ⇌ Acetyl-CoA + Acetoacetate  (cytosol)

5. Lactoyl-CoA hydro-lyase, EC 4.2.1.54
   Lactoyl-CoA ⇌ H2O + Acrylyl-CoA  (cytosol)

6. Propanoyl-CoA:(acceptor) 2,3-oxidoreductase, EC 1.3.99.3
   Propionyl-CoA + Electron-transferring flavoprotein ⇌ Acrylyl-CoA + Reduced electron-transferring flavoprotein  (cytosol)